Pathway: Pentose and glucuronate interconversions - Mycobacterium sp. MOTT36Y
KEGG pathway mmm00040
Organism: Mycobacterium sp. MOTT36Y (Prokaryotes > Bacteria > Actinomycetota > Mycobacterium)
Genes are placed on KEGG's reference pathway by orthology. The organism may not use every step.
Class: Metabolism > Carbohydrate metabolism

Reactions:
* UDP-glucose <=> UDP-glucuronate. UDP-glucose + H2O + 2 NAD+ <=> UDP-glucuronate + 2 NADH + 2 H+ (R00286, EC 1.1.1.22). Catalysed by UDPglucose 6-dehydrogenase: W7S_23735.
* Xylitol <=> D-Xylulose. Xylitol + NAD+ <=> D-Xylulose + NADH + H+ (R01896, EC 1.1.1.14). Catalysed by L-iditol 2-dehydrogenase: W7S_24760.
* D-Xylulose <=> D-Xylulose 5-phosphate. ATP + D-Xylulose <=> ADP + D-Xylulose 5-phosphate (R01639, EC 2.7.1.17). Catalysed by xylulokinase: W7S_21620, W7S_23795.
* D-Glucose 1-phosphate => UDP-glucose. UTP + D-Glucose 1-phosphate <=> Diphosphate + UDP-glucose (R00289, EC 2.7.7.9). Catalysed by UTP--glucose-1-phosphate uridylyltransferase: W7S_04805.
* D-Ribulose 5-phosphate <=> D-Xylulose 5-phosphate (R01529, EC 5.1.3.1). Catalysed by ribulose-phosphate 3-epimerase: W7S_16120.
* D-Ribulose 1-phosphate <=> Glycerone phosphate + Glycolaldehyde (R12696, EC 4.1.2.17). Catalysed by L-fuculose-phosphate aldolase: W7S_16450, W7S_21630.
